Glycosphingolipid biosynthesis - ganglio series in Vibrio cholerae LMA3984-4
Subsystem of Path2Models BMID000000142366, a genome-scale metabolic model of Vibrio cholerae LMA3984-4. It holds 2 reactions and 2 genes.
The model assigns no subsystems; reactions are grouped by the KEGG pathway of their KEGG reaction, so a group may be only a fragment of its pathway. Arrows are two-way because the pipeline did not curate directions.

reaction | equation | compartment | EC | gene rule | PMID
MNXR56880_i: (N-Acetylneuraminyl)-galactosylglucosylceramide N-acetylgalactosaminyltransferase | H(+) + UDP + beta-D-GalNAc-(1->4)-[alpha-Neu5Ac-(2->3)]-beta-D-Gal-(1->4)-beta-D-Glc-(1<->1')-Cer ⇌ UDP-N-acetyl-alpha-D-galactosamine + alpha-N-acetylneuraminyl-(2->3)-alpha-D-galactosyl-(1->4)-beta-D-glucosyl-(1<->1)-ceramide | intracellular | 2.4.1.165, 2.4.1.92 | VCLMA_A0534 or VCLMA_A1942 | -
MNXR59672_i: N-Acetyl-D-galactosaminyl-(N-acetylneuraminyl)-D-galactosyl-D- glucosylceramide N-acetylhexosaminohydrolase | H2O + beta-D-GalNAc-(1->4)-[alpha-Neu5Ac-(2->3)]-beta-D-Gal-(1->4)-beta-D-Glc-(1<->1')-Cer ⇌ N-acetyl-D-galactosamine + alpha-N-acetylneuraminyl-(2->3)-alpha-D-galactosyl-(1->4)-beta-D-glucosyl-(1<->1)-ceramide | intracellular | 3.2.1.52 | VCLMA_A0534 or VCLMA_A1942 | -

Genes: VCLMA_A0534, VCLMA_A1942